Tryptophan metabolism in an organism or community that the file does not name
Subsystem of panAcinetobacter_johnsonii (opencobra/cobratoolbox), a genome-scale metabolic model of an organism or community that the file does not name. It holds 13 reactions and 18 genes.

1. 5-Hydroxy-L-Tryptophan Decarboxy-Lyase (5HLTDL), EC 4.1.1.28
   5-hydroxy-L-tryptophan + H+ → CO2 + Serotonin  (cytosol)
   Genes: g.2448.peg.1911

2. 5-Hydroxykynurenamine Decarboxy-Lyase (5HXKYNDCL), EC 4.1.1.28
   5-hydroxykynurenine + H+ → 5-Hydroxykynurenamine + CO2  (cytosol)
   Genes: g.2448.peg.1911

3. Acetyl Coenzyme A C-Acetyltransferase (ACACT1r), EC 2.3.1.9
   2 Acetyl-CoA ⇌ Acetoacetyl-CoA + CoA  (cytosol)
   Genes: (g.2448.peg.615 or g.2448.peg.42 or g.2448.peg.588 or g.2448.peg.1794 or g.2448.peg.3230) or (g.2448.peg.588 or g.2448.peg.3230 or g.2448.peg.3248 or g.2448.peg.2896 or g.2448.peg.42 or g.2448.peg.615)

4. anthranilate synthase (ANS), EC 4.1.3.27
   chorismate + L-glutamine → anthranilate + L-glutamate + H+ + Pyruvate  (cytosol)
   Genes: 575586.4.peg.1162 or 575586.4.peg.1769

5. anthranilate phosphoribosyltransferase (ANPRT), EC 2.4.2.18
   anthranilate + 5-Phospho-alpha-D-ribose 1-diphosphate → Diphosphate + N-(5-Phospho-D-ribosyl)anthranilate  (cytosol)
   Genes: 575586.4.peg.1161

6. phosphoribosylanthranilate isomerase (PRAI), EC 5.3.1.24
   N-(5-Phospho-D-ribosyl)anthranilate ⇌ 1-(2-Carboxyphenylamino)-1-deoxy-D-ribulose 5-phosphate  (cytosol)
   Genes: 575586.4.peg.3211

7. indole-3-glycerol-phosphate synthase (IGPS), EC 4.1.1.48
   1-(2-Carboxyphenylamino)-1-deoxy-D-ribulose 5-phosphate + H+ → C-(3-Indolyl)-glycerol 3-phosphate + CO2 + H2O  (cytosol)
   Genes: 575586.4.peg.1160

8. tryptophan synthase (indoleglycerol phosphate) (TRPS1), EC 4.2.1.20
   C-(3-Indolyl)-glycerol 3-phosphate + L-serine → Glyceraldehyde 3-phosphate + H2O + L-tryptophan  (cytosol)
   Genes: 575586.4.peg.2026 or 575586.4.peg.3202 or 575586.4.peg.3210

9. L-Tryptophan Decarboxy-Lyase (LTDCL), EC 4.1.1.28
   H+ + L-tryptophan → CO2 + Tryptamine  (cytosol)
   Genes: g.2448.peg.1911

10. tryptophan transaminase (TRPTA), EC 2.6.1.27
   2-Oxoglutarate + L-tryptophan ⇌ L-glutamate + Indolepyruvate  (cytosol)
   Genes: 575586.4.peg.900 or 575586.4.peg.1262

11. tryptophan synthase (indoleglycerol phosphate) (TRPS3), EC 4.1.2.8, 4.2.1.20
   C-(3-Indolyl)-glycerol 3-phosphate → Glyceraldehyde 3-phosphate + Indole  (cytosol)
   Genes: 575586.4.peg.2026 or 575586.4.peg.3202 or 575586.4.peg.3210

12. tryptophan synthase (indole) (TRPS2), EC 4.2.1.122, 4.2.1.20
   Indole + L-serine → H2O + L-tryptophan  (cytosol)
   Genes: 575586.4.peg.2026 or 575586.4.peg.3202 or 575586.4.peg.3210

13. anthranilate synthase 2 (ANS2), EC 4.1.3.27
   chorismate + Ammonium → anthranilate + H2O + H+ + Pyruvate  (cytosol)
   Genes: 575586.4.peg.1162 or 575586.4.peg.1769